bin14_SPAdes_re-assembly_contigs.fa_assembly.RAST.mdl (vicru93/Community-scale-metabolic-modelling-in-AD): Arginine and proline metabolism
Organism: an organism or community that the file does not name
17 reactions and 24 genes.
The model file names no subsystems; reactions are grouped by the subsystem or pathway that their identifiers have in BiGG, VMH, KEGG or MetaCyc, so a group may be only a fragment of its pathway.

reaction | equation | compartment | EC | gene rule | PMID
rxn02360_c0: trans-4-Hydroxy-L-proline 2-epimerase | trans-4-Hydroxy-L-proline <=> cis-4-Hydroxy-D-proline | cytosol | 5.1.1.8 | bin14_SPAdes_re-assembly_contigs.fa_assembly.RAST.CDS.1150 and bin14_SPAdes_re-assembly_contigs.fa_assembly.RAST.CDS.1150_mRNA | -
rxn00395_c0: L-Arginine iminohydrolase | H2O + L-Arginine => NH3 + Citrulline | cytosol | 3.5.3.6 | bin14_SPAdes_re-assembly_contigs.fa_assembly.RAST.CDS.1147_mRNA and bin14_SPAdes_re-assembly_contigs.fa_assembly.RAST.CDS.1147 | -
rxn01637_c0: N2-Acetyl-L-ornithine:2-oxoglutarate aminotransferase | 2-Oxoglutarate + N-Acetylornithine <=> L-Glutamate + 2-Acetamido-5-oxopentanoate | cytosol | 2.6.1.11 | bin14_SPAdes_re-assembly_contigs.fa_assembly.RAST.CDS.825 and bin14_SPAdes_re-assembly_contigs.fa_assembly.RAST.CDS.825_mRNA | -
rxn01636_c0: N2-Acetyl-L-ornithine:L-glutamate N-acetyltransferase | L-Glutamate + N-Acetylornithine => N-Acetyl-L-glutamate + Ornithine | cytosol | 2.3.1.35 | - | -
rxn00471_c0: L-ornithine ammonia-lyase (cyclizing; L-proline-forming) | Ornithine => NH3 + L-Proline | cytosol | 4.3.1.12 | bin14_SPAdes_re-assembly_contigs.fa_assembly.RAST.CDS.436 and bin14_SPAdes_re-assembly_contigs.fa_assembly.RAST.CDS.436_mRNA and bin14_SPAdes_re-assembly_contigs.fa_assembly.RAST.CDS.1660 and bin14_SPAdes_re-assembly_contigs.fa_assembly.RAST.CDS.1660_mRNA | -
rxn00933_c0: proline racemase | L-Proline <=> D-Proline | cytosol | 5.1.1.4 | bin14_SPAdes_re-assembly_contigs.fa_assembly.RAST.CDS.100_mRNA and bin14_SPAdes_re-assembly_contigs.fa_assembly.RAST.CDS.100 | -
rxn01019_c0: Carbamoyl-phosphate:L-ornithine carbamoyltransferase | Ornithine + Carbamoylphosphate => Phosphate + H+ + Citrulline | cytosol | 2.1.3.3 | bin14_SPAdes_re-assembly_contigs.fa_assembly.RAST.CDS.1146 and bin14_SPAdes_re-assembly_contigs.fa_assembly.RAST.CDS.1146_mRNA | -
rxn00470_c0: L-ornithine carboxy-lyase (putrescine-forming) | Ornithine + H+ => CO2 + Putrescine | cytosol | 4.1.1.17 | - | -
rxn01917_c0: ATP:N-acetyl-L-glutamate 5-phosphotransferase | ATP + N-Acetyl-L-glutamate => ADP + n-acetylglutamyl-phosphate | cytosol | 2.7.2.8 | - | -
rxn02465_c0: N-acetyl-L-glutamate-5-semialdehyde:NADP+ 5-oxidoreductase (phosphrylating) | NADPH + H+ + n-acetylglutamyl-phosphate => NADP + Phosphate + 2-Acetamido-5-oxopentanoate | cytosol | 1.2.1.38 | bin14_SPAdes_re-assembly_contigs.fa_assembly.RAST.CDS.823_mRNA and bin14_SPAdes_re-assembly_contigs.fa_assembly.RAST.CDS.823 | -
rxn00405_c0: L-arginine carboxy-lyase (agmatine-forming) | L-Arginine + H+ => CO2 + Agmatine | cytosol | 4.1.1.19 | bin14_SPAdes_re-assembly_contigs.fa_assembly.RAST.CDS.663 and bin14_SPAdes_re-assembly_contigs.fa_assembly.RAST.CDS.663_mRNA | -
rxn00858_c0: Agmatine amidinohydrolase | H2O + Agmatine => Urea + Putrescine | cytosol | 3.5.3.11 | bin14_SPAdes_re-assembly_contigs.fa_assembly.RAST.CDS.665 and bin14_SPAdes_re-assembly_contigs.fa_assembly.RAST.CDS.665_mRNA | -
rxn01459_c0: 4-Aminobutyraldehyde:NAD+ oxidoreductase | H2O + NADP + 4-Aminobutanal => NADPH + 2 H+ + GABA | cytosol | 1.2.1.3 | bin14_SPAdes_re-assembly_contigs.fa_assembly.RAST.CDS.1099 and bin14_SPAdes_re-assembly_contigs.fa_assembly.RAST.CDS.1099_mRNA | -
rxn01851_c0: 4-aminobutanal:NAD+ 1-oxidoreductase | H2O + NAD + 4-Aminobutanal => NADH + 2 H+ + GABA | cytosol | 1.2.1.3, 1.2.1.19, 1.2.1.- | bin14_SPAdes_re-assembly_contigs.fa_assembly.RAST.CDS.1099 and bin14_SPAdes_re-assembly_contigs.fa_assembly.RAST.CDS.1099_mRNA | -
rxn00002_c0: Urea-1-carboxylate amidohydrolase | H2O + 3 H+ + Allophanate => 2 CO2 + 2 NH3 | cytosol | 3.5.1.54 | bin14_SPAdes_re-assembly_contigs.fa_assembly.RAST.CDS.1559 and bin14_SPAdes_re-assembly_contigs.fa_assembly.RAST.CDS.1559_mRNA | -
rxn02374_c0: L-glutamate 5-semialdehyde dehydratase (spontaneous) | L-Glutamate5-semialdehyde => H2O + H+ + 1-Pyrroline-5-carboxylate | cytosol | - | - | -
rxn05129_c0: rxn05129 | Phosphocreatine => Phosphate + Creatinine | cytosol | - | - | -

Genes: bin14_SPAdes_re-assembly_contigs.fa_assembly.RAST.CDS.1150, bin14_SPAdes_re-assembly_contigs.fa_assembly.RAST.CDS.1150_mRNA, bin14_SPAdes_re-assembly_contigs.fa_assembly.RAST.CDS.1147_mRNA, bin14_SPAdes_re-assembly_contigs.fa_assembly.RAST.CDS.1147, bin14_SPAdes_re-assembly_contigs.fa_assembly.RAST.CDS.436, bin14_SPAdes_re-assembly_contigs.fa_assembly.RAST.CDS.436_mRNA, bin14_SPAdes_re-assembly_contigs.fa_assembly.RAST.CDS.1660, bin14_SPAdes_re-assembly_contigs.fa_assembly.RAST.CDS.1660_mRNA, bin14_SPAdes_re-assembly_contigs.fa_assembly.RAST.CDS.825, bin14_SPAdes_re-assembly_contigs.fa_assembly.RAST.CDS.825_mRNA, bin14_SPAdes_re-assembly_contigs.fa_assembly.RAST.CDS.663, bin14_SPAdes_re-assembly_contigs.fa_assembly.RAST.CDS.663_mRNA, bin14_SPAdes_re-assembly_contigs.fa_assembly.RAST.CDS.665, bin14_SPAdes_re-assembly_contigs.fa_assembly.RAST.CDS.665_mRNA, bin14_SPAdes_re-assembly_contigs.fa_assembly.RAST.CDS.1099, bin14_SPAdes_re-assembly_contigs.fa_assembly.RAST.CDS.1099_mRNA, bin14_SPAdes_re-assembly_contigs.fa_assembly.RAST.CDS.823_mRNA, bin14_SPAdes_re-assembly_contigs.fa_assembly.RAST.CDS.823, bin14_SPAdes_re-assembly_contigs.fa_assembly.RAST.CDS.1559, bin14_SPAdes_re-assembly_contigs.fa_assembly.RAST.CDS.1559_mRNA, bin14_SPAdes_re-assembly_contigs.fa_assembly.RAST.CDS.1146, bin14_SPAdes_re-assembly_contigs.fa_assembly.RAST.CDS.1146_mRNA, bin14_SPAdes_re-assembly_contigs.fa_assembly.RAST.CDS.100_mRNA, bin14_SPAdes_re-assembly_contigs.fa_assembly.RAST.CDS.100